One subsystem of AGORA2 Escherichia coli H30, a genome-scale metabolic model of Escherichia coli H30, version 2.01: 6 reactions and 2 genes.

reaction | equation | compartment | EC | gene rule | PMID
7-alpha-hydroxysteroid dehydrogenase | Cholate + NAD+ <=> 3alpha,12alpha-Dihydroxy-7-oxo-5beta-cholanate + H+ + NADH | cytosol | - | - | -
7-alpha hydroxysteroid dehydrogenase, NAD+ dependent, cholate specific, periplasmatic | Cholate [periplasm] + NAD+ [cytosol] <=> 3alpha,12alpha-Dihydroxy-7-oxo-5beta-cholanate [periplasm] + H+ [cytosol] + NADH [cytosol] | several | - | - | -
7-alpha hydroxysteroid dehydrogenase, NAD+ dependent, chenodeoxycholate specific, periplasmatic | chenodeoxycholate [periplasm] + NAD+ [cytosol] <=> 7-Dehydrochenodeoxycholate [periplasm] + H+ [cytosol] + NADH [cytosol] | several | - | - | -
Glycodeoxycholate hydrolysis by bile salt hydrolase (EC 3.5.1.24), periplasmatic | Glycodeoxycholic Acid + H2O => deoxycholic acid + Glycine + H+ | periplasm | - | - | -
rxn03289 | 3alpha,7alpha,12alpha,24-Tetrahydroxy-5beta-cholestanoyl-CoA + NAD+ <=> 3alpha,7alpha,12alpha-trihydroxy-24-oxo-5beta-cholestan-26-oyl-CoA(4-) + H+ + NADH | cytosol | - | ECH30_RS0115245 or ECH30_RS0123335 | -
Taurodeoxycholate hydrolysis by bile salt hydrolase (EC 3.5.1.24), periplasmatic | H2O + Taurodeoxycholic acid => deoxycholic acid + Taurine | periplasm | - | - | -

Subsystem: Bile acid metabolism